A KEGG organism pathway
Organism: Pseudoxanthomonas koreensis (Prokaryotes > Bacteria > other Gammaproteobacteria > Pseudoxanthomonas)
The steps and any description are KEGG's general ones. This genome's genes are matched to them by orthology.
Only part of this genome's gene assignments is listed here.

[Reaction sequence 1 (genes listed for only part of it)]
1. Sulfate => Adenylyl sulfate. ATP + Sulfate <=> Diphosphate + Adenylyl sulfate (R00529, EC 2.7.7.4). Catalysed by bifunctional enzyme CysN/CysC: cysN (ACEJ41_02450); sulfate adenylyltransferase subunit 2: cysD (ACEJ41_02445).
2. Adenylyl sulfate => 3'-Phosphoadenylyl sulfate. ATP + Adenylyl sulfate <=> ADP + 3'-Phosphoadenylyl sulfate (R00509, EC 2.7.1.25). Catalysed by bifunctional enzyme CysN/CysC: cysN.
3. 3'-Phosphoadenylyl sulfate => Sulfite. Reaction R02021.
4. Sulfite => Hydrogen sulfide. Hydrogen sulfide + 3 NADP+ + 3 H2O <=> Sulfite + 3 NADPH + 3 H+ (R00858, EC 1.8.1.2). Catalysed by sulfite reductase (NADPH) hemoprotein beta-component: cysI (ACEJ41_02435).

Name of this pathway: Sulfur cycle - Pseudoxanthomonas koreensis
KEGG pathway pkq01320
Class: Pathway map

[Modules complete in this genome]
  Assimilatory sulfate reduction, sulfate => H2S (M00176)
